Plant polysaccharide degradation in Streptococcus pneumoniae SPAR95
Subsystem of AGORA2 Streptococcus pneumoniae SPAR95, a genome-scale metabolic model of Streptococcus pneumoniae SPAR95, version 2.01. It holds 8 reactions and 1 gene.

- H2O + Melibiose → D-Galactose + D-glucose in the cytosol. a-galactosidase (melibiose) (EC 3.2.1.22), encoded by SPAR95_RS12050.
- H2O + Stachyose ⇌ D-Galactose + Raffinose in the cytosol. a-galactosidase (stachyose) (EC 3.2.1.22), encoded by SPAR95_RS12050.
- H2O + Raffinose → D-Galactose + Sucrose in the cytosol. Raffinose galactohydrolase (EC 3.2.1.22), encoded by SPAR95_RS12050.
- H2O + Sucrose → D-Fructose + D-glucose in the cytosol. sucrose hydrolyzing enzyme (EC 3.2.1.26), no gene assigned.
- 29 H2O + Chicory inulin → 29 D-Fructose + D-glucose in the cytosol. Inulin degradation by beta-2->1-fructanase, no gene assigned.
- 2 H2O + Kestose (2 fru, 1 glc inulin-type fructo-oligosaccharide) → 2 D-Fructose + D-glucose in the extracellular space. Beta-2-1 fructan degradation, extracellular (EC 3.2.1.65), no gene assigned.
- 4 H2O + Kestopentaose (4 fru, 1 glc inulin-type fructo-oligosaccharide) → 4 D-Fructose + D-glucose in the extracellular space. Beta-2-1 fructan degradation, extracellular (EC 3.2.1.65), no gene assigned.
- 3 H2O + Kestotetraose (3 fru, 1 glc inulin-type fructo-oligosaccharide) → 3 D-Fructose + D-glucose in the extracellular space. Beta-2-1 fructan degradation, extracellular (EC 3.2.1.65), no gene assigned.